One subsystem of 1009464.3 (emmamglass/PATHGENN), a genome-scale metabolic model of Gardnerella vaginalis HMP9231: 10 reactions and 13 genes.
The model file names no subsystems; reactions are grouped by the subsystem or pathway that their identifiers have in BiGG, VMH, KEGG or MetaCyc, so a group may be only a fragment of its pathway.
Identifiers like mul:MUL_3692 are KEGG genes, often of other species, which seem to stand in for this genome's matching genes.

1. Atp:Nicotinamide-Nucleotide Adenylyltransferase, Nucleus, EC 2.7.7.1, 2.7.7.18
   Nicotinamide ribonucleotide + ATP ⇌ NAD + PPi  (cytosol)
   Genes: mul:MUL_3692 or gvh:HMPREF9231_0707

2. Rxnbwi-19.X, EC 2.7.1.23
   ATP + NAD ⇌ NADP + ADP + H+  (cytosol)
   Genes: gvg:HMPREF0421_20594

3. Nicotinamide-D-ribonucleotide amidohydrolase, EC 3.5.1.42
   H2O + Nicotinamide ribonucleotide ⇌ NH3 + Nicotinate ribonucleotide  (cytosol)
   Genes: gvg:HMPREF0421_20869

4. Atp:Nicotinamide-Nucleotide Adenylyltransferase, Nucleus, EC 2.7.7.1, 2.7.7.18
   Nicotinate ribonucleotide + ATP → Deamido-NAD + PPi  (cytosol)
   Genes: mul:MUL_3692 or gvh:HMPREF9231_0707

5. Nad(+) Synthase (Glutamine-Hydrolysing), EC 6.3.5.1
   H2O + ATP + L-Glutamine + Deamido-NAD → NAD + PPi + AMP + L-Glutamate + 2 H+  (cytosol)
   Genes: gvh:HMPREF9231_0920

6. Nicotinate Phosphoribosyltransferase, EC 2.4.2.11
   PPi + Nicotinate ribonucleotide ⇌ Niacin + PRPP  (cytosol)
   Genes: aaxa:NCTC10138_01451 or gvh:HMPREF9231_0401

7. Nicotinamidase, EC 3.5.1.19, 3.5.1.4
   H2O + Nicotinamide ⇌ NH3 + Niacin  (cytosol)
   Genes: tep:TepRe1_1603

8. Nicotinate D-ribonucleotide phosphohydrolase, EC 3.1.3.5
   H2O + Nicotinate ribonucleotide → Nicotinate D-ribonucleoside + Phosphate  (cytosol)
   Genes: bih:BIP78_1623

9. Nicotinamide ribonucleotide phosphohydrolase, EC 3.1.3.5
   H2O + Nicotinamide ribonucleotide ⇌ Phosphate + N-Ribosylnicotinamide  (cytosol)
   Genes: bih:BIP78_1623

10. N-ribosylnicotinamide ribohydrolase, EC 3.2.2.-, 3.2.2.1
   N-Ribosylnicotinamide + H2O → Nicotinamide + beta-D-Ribofuranose + H+  (cytosol)
   Genes: gvh:HMPREF9231_0670 or gvg:HMPREF0421_21146 or tta:Theth_1215 or gvh:HMPREF9231_1032

Genes: mul:MUL_3692, gvh:HMPREF9231_0707, gvg:HMPREF0421_20594, gvh:HMPREF9231_0670, gvg:HMPREF0421_21146, tta:Theth_1215, gvh:HMPREF9231_1032, aaxa:NCTC10138_01451, gvh:HMPREF9231_0401, gvg:HMPREF0421_20869, gvh:HMPREF9231_0920, bih:BIP78_1623, tep:TepRe1_1603

Subsystem: Nicotinate and nicotinamide metabolism